Fatty acid desaturation (even-chain) in Homo sapiens
Subsystem of blankName (saracardoso/Metabolic_Models), a genome-scale metabolic model of Homo sapiens. It holds 12 reactions and 6 genes.

1. MAR02281, EC 1.14.19.1
   H+ + myristoyl-CoA + NADPH + O2 -> (9E)-tetradecenoyl-CoA + 2 H2O + NADP+  (cytosol)
   Genes: SCD or SCD5

2. MAR02282, EC 1.14.19.1
   H+ + myristoyl-CoA + NADPH + O2 -> (7Z)-tetradecenoyl-CoA + 2 H2O + NADP+  (cytosol)
   Genes: SCD or SCD5

3. MAR02284, EC 1.14.19.1
   H+ + myristoyl-CoA + NADPH + O2 -> 5-tetradecenoyl-CoA + 2 H2O + NADP+  (cytosol)
   Genes: SCD or SCD5

4. MAR02286, EC 1.14.19.1
   H+ + NADPH + O2 + palmitoyl-CoA -> 2 H2O + NADP+ + palmitoleoyl-CoA  (cytosol)
   Genes: SCD or SCD5

5. MAR02287, EC 1.14.19.1
   H+ + NADPH + O2 + palmitoyl-CoA -> 7-hexadecenoyl-CoA + 2 H2O + NADP+  (cytosol)
   Genes: SCD or SCD5

6. MAR02292, EC 1.14.19.1
   H+ + NADPH + O2 + stearoyl-CoA -> (13Z)-octadecenoyl-CoA + 2 H2O + NADP+  (cytosol)
   Genes: SCD or SCD5

7. MAR02293, EC 1.14.19.1
   H+ + NADPH + O2 + stearoyl-CoA -> cis-vaccenoyl-CoA + 2 H2O + NADP+  (cytosol)
   Genes: SCD or SCD5

8. MAR02294, EC 1.14.19.1
   H+ + NADPH + O2 + stearoyl-CoA -> 2 H2O + NADP+ + oleoyl-CoA  (cytosol)
   Genes: SCD or SCD5 or FADS6

9. MAR02359, EC 1.14.19.-
   H+ + NADPH + O2 + oleoyl-CoA -> (6Z,9Z)-octadecadienoyl-CoA + 2 H2O + NADP+  (cytosol)
   Genes: FADS2 or FADS1 or FADS3 Closed in the default model.

10. MAR02295, EC 1.14.19.1
   H+ + NADPH + O2 + stearoyl-CoA -> (9E)-octadecenoyl-CoA + 2 H2O + NADP+  (cytosol)
   Genes: SCD or SCD5

11. MAR02296, EC 1.14.19.1
   H+ + NADPH + O2 + stearoyl-CoA -> (7Z)-octadecenoyl-CoA + 2 H2O + NADP+  (cytosol)
   Genes: SCD or SCD5

12. MAR02365, EC 1.14.19.-
   (8Z,11Z)-eicosadienoyl-CoA + H+ + NADPH + O2 -> (5Z,8Z,11Z)-eicosatrienoyl-CoA + 2 H2O + NADP+  (cytosol)
   Genes: FADS2 or FADS1 or FADS3 Closed in the default model.

Genes: SCD, SCD5, FADS6, FADS2, FADS1, FADS3